Alginate biosynthesis in an organism or community that the file does not name
Subsystem of SRR9205747.asm1 (Gibbons-Lab/2021_microbiome_course_data), a genome-scale metabolic model of an organism or community that the file does not name. It holds 4 reactions and 2 genes.
The model file names no subsystems; reactions are grouped by the subsystem or pathway that their identifiers have in BiGG, VMH, KEGG or MetaCyc, so a group may be only a fragment of its pathway.

- GDP-D-mannose + H2O + 2 NAD+ => GDP D mannuronate + 3 H+ + 2 NADH in the cytosol. GDP mannose 6 dehydrogenase, encoded by k141_0_120.
- 5 GDP D mannuronate [cytosol] + H2O [cytosol] => 5 GDP [cytosol] + 5 H+ [periplasm] + Prealginate KT2440 beta 1 4 linked copolymers of beta D mannuronic acid 5 units [periplasm]. Prealginate biosynthesis from KT2440, no gene assigned.
- 5 Acetyl-CoA [cytosol] + Prealginate KT2440 beta 1 4 linked copolymers of beta D mannuronic acid 5 units [periplasm] => Alginate 5 units of D mannuronate completelly acetylated [periplasm] + 5 CoA [cytosol]. O Acetylation of Alginate  5 units   acetyl coa dependent, encoded by k141_14_5.
- Alginate 5 units of D mannuronate completelly acetylated [periplasm] => Alginate 5 units of D mannuronate completelly acetylated [extracellular space]. Alginate secretion  AlgE dependent, no gene assigned.

Genes: k141_14_5, k141_0_120